C_symbiosum (DriesClose/Validation-PaRMMoSaHN): valproate beta-oxidation
Organism: an organism or community that the file does not name
66 reactions and 15 genes.

reaction | equation | compartment | EC | gene rule | PMID
Succinyl-CoA:acetyl-CoA C-acyltransferase | CoA + 3-Oxoadipyl-CoA → Acetyl-CoA + Succinyl-CoA | cytosol | 2.3.1.9, 2.3.1.16 | NOEMGP_10645 or NOEMGP_14215 or NOEMGP_15040 | -
acetyl-CoA:propanoyl-CoA 2-C-acetyltransferase | Acetyl-CoA + Propionyl-CoA ⇌ CoA + 2-Methylacetoacetyl-CoA | cytosol | 2.3.1.9, 2.3.1.16 | NOEMGP_10645 or NOEMGP_14215 or NOEMGP_15040 | -
butanoyl-CoA:acetyl-CoA C-butanoyltransferase | Acetyl-CoA + Butyryl-CoA ⇌ CoA + 3-Oxohexanoyl-CoA | cytosol | 2.3.1.9, 2.3.1.16 | NOEMGP_10645 or NOEMGP_14215 or NOEMGP_15040 | -
(S)-Hydroxyhexanoyl-CoA:NAD+ oxidoreductase | NAD + (S)-Hydroxyhexanoyl-CoA ⇌ H+ + NADH + 3-Oxohexanoyl-CoA | cytosol | 1.1.1.35 | NOEMGP_10635 or NOEMGP_14205 or NOEMGP_15045 | -
Octanoyl-CoA:acetyl-CoA C-acyltransferase | Acetyl-CoA + Octanoyl-CoA ⇌ CoA + 3-Oxodecanoyl-CoA | cytosol | 2.3.1.9, 2.3.1.16 | NOEMGP_10645 or NOEMGP_14215 or NOEMGP_15040 | -
(S)-Hydroxydecanoyl-CoA:NAD+ oxidoreductase | NAD + (S)-Hydroxydecanoyl-CoA ⇌ H+ + NADH + 3-Oxodecanoyl-CoA | cytosol | 1.1.1.35 | NOEMGP_10635 or NOEMGP_14205 or NOEMGP_15045 | -
myristoyl-CoA:acetylCoA C-myristoyltransferase | Acetyl-CoA + Myristoyl-CoA ⇌ CoA + 3-Oxopalmitoyl-CoA | cytosol | 2.3.1.9, 2.3.1.16 | NOEMGP_10645 or NOEMGP_14215 or NOEMGP_15040 | -
(S)-3-Hydroxyhexadecanoyl-CoA:NAD+ oxidoreductase | NAD + (S)-3-Hydroxyhexadecanoyl-CoA ⇌ H+ + NADH + 3-Oxopalmitoyl-CoA | cytosol | 1.1.1.35 | NOEMGP_10635 or NOEMGP_14205 or NOEMGP_15045 | -
Decanoyl-CoA:acetyl-CoA C-acyltransferase | Acetyl-CoA + Decanoyl-CoA ⇌ CoA + 3-Oxododecanoyl-CoA | cytosol | 2.3.1.9, 2.3.1.16 | NOEMGP_10645 or NOEMGP_14215 or NOEMGP_15040 | -
(S)-3-Hydroxydodecanoyl-CoA:NAD+ oxidoreductase | NAD + (S)-3-Hydroxydodecanoyl-CoA ⇌ H+ + NADH + 3-Oxododecanoyl-CoA | cytosol | 1.1.1.35 | NOEMGP_10635 or NOEMGP_14205 or NOEMGP_15045 | -
Hexanoyl-CoA:acetyl-CoA C-acyltransferase | Acetyl-CoA + Hexanoyl-CoA ⇌ CoA + 3-Oxooctanoyl-CoA | cytosol | 2.3.1.9, 2.3.1.16 | NOEMGP_10645 or NOEMGP_14215 or NOEMGP_15040 | -
(S)-Hydroxyoctanoyl-CoA:NAD+ oxidoreductase | NAD + (S)-Hydroxyoctanoyl-CoA ⇌ H+ + NADH + 3-Oxooctanoyl-CoA | cytosol | 1.1.1.35 | NOEMGP_10635 or NOEMGP_14205 or NOEMGP_15045 | -
rxn03796 | CoA + Benzoyl acetyl-CoA ⇌ H+ + Acetyl-CoA + Benzoyl-CoA | cytosol | 2.3.1.9, 2.3.1.16 | NOEMGP_10645 or NOEMGP_14215 or NOEMGP_15040 | -
Acyl-CoA:acetyl-CoA C-acyltransferase | Acetyl-CoA + Acyl-CoA ⇌ CoA + 3-Oxoacyl-CoA | cytosol | 2.3.1.9, 2.3.1.16 | NOEMGP_10645 or NOEMGP_14215 or NOEMGP_15040 | -
(3S)-3-Hydroxyacyl-CoA:NAD+ oxidoreductase | NAD + (S)-3-Hydroxyacyl-CoA ⇌ H+ + NADH + 3-Oxoacyl-CoA | cytosol | 1.1.1.35 | NOEMGP_10635 or NOEMGP_14205 or NOEMGP_15045 | -
Lauroyl-CoA:acetyl-CoA C-acyltransferase | Acetyl-CoA + Lauroyl-CoA ⇌ CoA + 3-Oxotetradecanoyl-CoA | cytosol | 2.3.1.9, 2.3.1.16 | NOEMGP_10645 or NOEMGP_14215 or NOEMGP_15040 | -
(S)-3-Hydroxytetradecanoyl-CoA:NAD+ oxidoreductase | H+ + NADH + 3-Oxotetradecanoyl-CoA → NAD + (S)-3-Hydroxytetradecanoyl-CoA | cytosol | 1.1.1.35 | NOEMGP_10635 or NOEMGP_14205 or NOEMGP_15045 | -
(S)-3-Hydroxytetradecanoyl-CoA hydro-lyase | (S)-3-Hydroxytetradecanoyl-CoA ⇌ H2O + (2E)-Tetradecenoyl-CoA | cytosol | 4.2.1.74 | NOEMGP_10640 or NOEMGP_10675 or NOEMGP_14210 or NOEMGP_15035 | -
rxn07681 | Acetyl-CoA + OPC6-CoA ⇌ CoA + 3-Oxo-OPC8-CoA | cytosol | 2.3.1.9, 2.3.1.16 | NOEMGP_10645 or NOEMGP_14215 or NOEMGP_15040 | -
rxn07680 | NAD + 3-Hydroxy-OPC8-CoA ⇌ H+ + NADH + 3-Oxo-OPC8-CoA | cytosol | 1.1.1.35 | NOEMGP_10635 or NOEMGP_14205 or NOEMGP_15045 | -
rxn07685 | Acetyl-CoA + OPC4-CoA ⇌ CoA + 3-Oxo-OPC6-CoA | cytosol | 2.3.1.9, 2.3.1.16 | NOEMGP_10645 or NOEMGP_14215 or NOEMGP_15040 | -
rxn07684 | NAD + 3-Hydroxy-OPC6-CoA ⇌ H+ + NADH + 3-Oxo-OPC6-CoA | cytosol | 1.1.1.35 | NOEMGP_10635 or NOEMGP_14205 or NOEMGP_15045 | -
rxn07689 | Acetyl-CoA + (+)-7-Isojasmonic acid CoA ⇌ CoA + 3-Oxo-OPC4-CoA | cytosol | 2.3.1.9, 2.3.1.16 | NOEMGP_10645 or NOEMGP_14215 or NOEMGP_15040 | -
rxn07688 | NAD + 3-Hydroxy-OPC4-CoA ⇌ H+ + NADH + 3-Oxo-OPC4-CoA | cytosol | 1.1.1.35 | NOEMGP_10635 or NOEMGP_14205 or NOEMGP_15045 | -
rxn07727 | Acetyl-CoA + (4Z,7Z,10Z,13Z,16Z,19Z)-Docosahexaenoyl-CoA ⇌ CoA + (6Z,9Z,12Z,15Z,18Z,21Z)-3-Oxotetracosahexa-6,9,12,15,18,21-enoyl-CoA | cytosol | 2.3.1.9, 2.3.1.16 | NOEMGP_10645 or NOEMGP_14215 or NOEMGP_15040 | -
rxn07743 | Acetyl-CoA + (4Z,7Z,10Z,13Z,16Z)-Docosapentaenoyl-CoA ⇌ CoA + (6Z,9Z,12Z,15Z,18Z)-3-Oxotetracosapenta-6,9,12,15,18-enoyl-CoA | cytosol | 2.3.1.9, 2.3.1.16 | NOEMGP_10645 or NOEMGP_14215 or NOEMGP_15040 | -
7-methyl-3-oxo-6-octenoyl-CoA:acetyl-CoA C-acyltransferase | CoA + 7-Methyl-3-oxo-6-octenoyl-CoA ⇌ Acetyl-CoA + 5-Methylhex-4-enoyl-CoA | cytosol | 2.3.1.9, 2.3.1.16 | NOEMGP_10645 or NOEMGP_14215 or NOEMGP_15040 | -
3-methylcrotonyl-CoA:acetyl-CoA C-acyltransferase | CoA + 5-Methyl-3-oxo-4-hexenoyl-CoA ⇌ H+ + Acetyl-CoA + Dimethylacryloyl-CoA | cytosol | 2.3.1.9, 2.3.1.16 | NOEMGP_10645 or NOEMGP_14215 or NOEMGP_15040 | -
3-Hydroxyisopentyl-CoA hydro-lyase | 3-Hydroxyisovaleryl-CoA ⇌ H2O + H+ + Dimethylacryloyl-CoA | cytosol | 4.2.1.17 | NOEMGP_10640 or NOEMGP_10675 or NOEMGP_14210 or NOEMGP_15035 | -
Butanoyl-CoA:oxygen 2-oxidoreductase | Crotonyl-CoA + FADH2 → H+ + FAD + Butyryl-CoA | cytosol | 1.3.8.1 | NOEMGP_08315 or NOEMGP_09935 or NOEMGP_10630 or NOEMGP_10690 or NOEMGP_13935 | -
Butanoate:CoA ligase (AMP-forming) | ATP + CoA + Butyrate → PPi + H+ + AMP + Butyryl-CoA | cytosol | 6.2.1.3 | - | -
(S)-3-Hydroxybutanoyl-CoA:NAD+ oxidoreductase | NAD + (S)-3-Hydroxybutyryl-CoA ⇌ H+ + NADH + Acetoacetyl-CoA | cytosol | 1.1.1.35 | NOEMGP_10635 or NOEMGP_14205 or NOEMGP_15045 | -
2-Methylpropanoyl-CoA:oxygen 2,3-oxidoreductase | O2 + 2 Isobutyryl-CoA → 2 H2O + 2 Methacrylyl-CoA | cytosol | 1.3.8.1 | NOEMGP_08315 or NOEMGP_09935 or NOEMGP_10630 or NOEMGP_10690 or NOEMGP_13935 | -
(S)-3-Hydroxyisobutyryl-CoA hydro-lyase | H2O + Methacrylyl-CoA ⇌ (S)-3-Hydroxyisobutyryl-CoA | cytosol | 4.2.1.17 | NOEMGP_10640 or NOEMGP_10675 or NOEMGP_14210 or NOEMGP_15035 | -
Enoyl-CoA hydratase | H2O + H+ + Methacrylyl-CoA ⇌ 3-Hydroxyisobutyryl-CoA | cytosol | 4.2.1.17 | NOEMGP_10640 or NOEMGP_10675 or NOEMGP_14210 or NOEMGP_15035 | -
3-Hydroxypropionyl-CoA hydro-lyase | 3-Hydroxypropanoyl-CoA ⇌ H2O + Acrylyl-CoA | cytosol | 4.2.1.116 | NOEMGP_10640 or NOEMGP_10675 or NOEMGP_14210 or NOEMGP_15035 | -
(S)-3-Hydroxydodecanoyl-CoA hydro-lyase | (S)-3-Hydroxydodecanoyl-CoA ⇌ H2O + (2E)-Dodecenoyl-CoA | cytosol | 4.2.1.74 | NOEMGP_10640 or NOEMGP_10675 or NOEMGP_14210 or NOEMGP_15035 | -
(2S,3S)-3-Hydroxy-2-methylbutanoyl-CoA hydro-liase | 2-methyl-3-hydroxy-butyryl-CoA ⇌ H2O + Tiglyl-CoA | cytosol | 4.2.1.17 | NOEMGP_10640 or NOEMGP_10675 or NOEMGP_14210 or NOEMGP_15035 | -
2-methyl-branched-chain-acyl-CoA:NAD+ 2-oxidoreductase | H+ + NADH + Tiglyl-CoA → NAD + 2-Methylbutyryl-CoA | cytosol | 1.3.8.5, 1.3.1.52 | NOEMGP_08315 or NOEMGP_09935 or NOEMGP_10630 or NOEMGP_10690 or NOEMGP_13935 | -
(S)-2-methylbutanoyl-CoA:oxygen 2,3-oxidoreductase | O2 + 2 2-Methylbutyryl-CoA → 2 H2O + 2 Tiglyl-CoA | cytosol | 1.3.8.1 | NOEMGP_08315 or NOEMGP_09935 or NOEMGP_10630 or NOEMGP_10690 or NOEMGP_13935 | -
Enoyl-CoA-hydratase-1 | H2O + H+ + Tiglyl-CoA ⇌ 3-Hydroxy-2-methyl-butyryl-CoA | cytosol | 4.2.1.17 | NOEMGP_10640 or NOEMGP_10675 or NOEMGP_14210 or NOEMGP_15035 | -
(S)-3-Hydroxyhexadecanoyl-CoA hydro-lyase | (S)-3-Hydroxyhexadecanoyl-CoA ⇌ H2O + (2E)-Hexadecenoyl-CoA | cytosol | 4.2.1.74 | NOEMGP_10640 or NOEMGP_10675 or NOEMGP_14210 or NOEMGP_15035 | -
(S)-Hydroxydecanoyl-CoA hydro-lyase | (S)-Hydroxydecanoyl-CoA ⇌ H2O + (2E)-Decenoyl-CoA | cytosol | 4.2.1.74 | NOEMGP_10640 or NOEMGP_10675 or NOEMGP_14210 or NOEMGP_15035 | -
(S)-Hydroxyoctanoyl-CoA hydro-lyase | (S)-Hydroxyoctanoyl-CoA ⇌ H2O + (2E)-Octenoyl-CoA | cytosol | 4.2.1.74 | NOEMGP_10640 or NOEMGP_10675 or NOEMGP_14210 or NOEMGP_15035 | -
(S)-Hydroxyhexanoyl-CoA hydro-lyase | (S)-Hydroxyhexanoyl-CoA ⇌ H2O + (2E)-Hexenoyl-CoA | cytosol | 4.2.1.74 | NOEMGP_10640 or NOEMGP_10675 or NOEMGP_14210 or NOEMGP_15035 | -
Hexanoyl-CoA:(acceptor) 2,3-oxidoreductase | H+ + FAD + Hexanoyl-CoA ⇌ FADH2 + (2E)-Hexenoyl-CoA | cytosol | 1.3.8.1 | NOEMGP_08315 or NOEMGP_09935 or NOEMGP_10630 or NOEMGP_10690 or NOEMGP_13935 | -
3alpha,7alpha,24-trihydroxy-5beta-cholestanoyl-CoA:NAD+ oxidoreductase | NAD + 3alpha,7alpha,24-Trihydroxy-5beta-cholestanoyl-CoA ⇌ H+ + NADH + 3alpha,7alpha-Dihydroxy-5beta-24-oxocholestanoyl-CoA | cytosol | 1.1.1.35 | NOEMGP_10635 or NOEMGP_14205 or NOEMGP_15045 | -
acetyl-CoA C-acyltransferase, putative / 3-ketoacyl-CoA thiolase, putative | CoA + 3alpha,7alpha-Dihydroxy-5beta-24-oxocholestanoyl-CoA → Propionyl-CoA + Chenodeoxyglycocholoyl-CoA | cytosol | 2.3.1.9, 2.3.1.16 | NOEMGP_10645 or NOEMGP_14215 or NOEMGP_15040 | -
3alpha,7alpha,12alpha,24-tetrahydroxy-5beta-cholestanoyl-CoA:NAD+ oxidoreductase | NAD + 3alpha,7alpha,12alpha,24-Tetrahydroxy-5beta-cholestanoyl-CoA ⇌ H+ + NADH + 3alpha,7alpha,12alpha-Trihydroxy-5beta-24-oxocholestanoyl-CoA | cytosol | 1.1.1.35 | NOEMGP_10635 or NOEMGP_14205 or NOEMGP_15045 | -
3alpha,7alpha,12alpha,24-tetrahydroxy-5beta-cholestanoyl-CoA:NAD+ oxidoreductase | NAD + (24R,25R)-3alpha,7alpha,12alpha,24-Tetrahydroxy-5beta-cholestan-26- oyl-CoA ⇌ H+ + NADH + 3alpha,7alpha,12alpha-Trihydroxy-5beta-24-oxocholestanoyl-CoA | cytosol | 1.1.1.35 | NOEMGP_10635 or NOEMGP_14205 or NOEMGP_15045 | -
(3S)-3-Hydroxyacyl-CoA:NAD+ oxidoreductase | NAD + (Hydroxymethylphenyl)succinyl-CoA ⇌ H+ + NADH + Benzoylsuccinyl-CoA | cytosol | 1.1.1.35 | NOEMGP_10635 or NOEMGP_14205 or NOEMGP_15045 | -
cis-2-Methyl-5-isopropylhexa-2,5-dienoyl-CoA hydro-lyase | H2O + cis-2-Methyl-5-isopropylhexa-2,5-dienoyl-CoA ⇌ 3-Hydroxy-2,6-dimethyl-5-methylene-heptanoyl-CoA | cytosol | 4.2.1.17 | NOEMGP_10640 or NOEMGP_10675 or NOEMGP_14210 or NOEMGP_15035 | -
trans-2-Methyl-5-isopropylhexa-2,5-dienoyl-CoA hydro-lyase | H2O + trans-2-Methyl-5-isopropylhexa-2,5-dienoyl-CoA ⇌ 3-Hydroxy-2,6-dimethyl-5-methylene-heptanoyl-CoA | cytosol | 4.2.1.17 | NOEMGP_10640 or NOEMGP_10675 or NOEMGP_14210 or NOEMGP_15035 | -
(S)-3-hydroxyacyl-CoA:NAD+ oxidoreductase | H+ + NADH + 3-Oxoadipyl-CoA → NAD + (3S)-3-Hydroxyadipyl-CoA | cytosol | 1.1.1.35 | NOEMGP_10635 or NOEMGP_14205 or NOEMGP_15045 | -
(3S)-3-hydroxyacyl-CoA hydro-lyase | H2O + 5-Carboxy-2-pentenoyl-CoA ⇌ H+ + (3S)-3-Hydroxyadipyl-CoA | cytosol | 4.2.1.17 | NOEMGP_10640 or NOEMGP_10675 or NOEMGP_14210 or NOEMGP_15035 | -
(3S)-3-Hydroxyacyl-CoA hydro-lyase | (S)-3-Hydroxyacyl-CoA ⇌ H2O + trans-2-Enoyl-CoA | cytosol | 4.2.1.74 | NOEMGP_10640 or NOEMGP_10675 or NOEMGP_14210 or NOEMGP_15035 | -
(3R)-3-Hydroxyacyl-CoA hydro-lyase | (R)-3-Hydroxyacyl-CoA ⇌ H2O + cis-2,3-Dehydroacyl-CoA | cytosol | 4.2.1.17 | NOEMGP_10640 or NOEMGP_10675 or NOEMGP_14210 or NOEMGP_15035 | -
rxn07679 | 3-Hydroxy-OPC8-CoA ⇌ H2O + trans-2-Enoyl-OPC8-CoA | cytosol | 4.2.1.74 | NOEMGP_10640 or NOEMGP_10675 or NOEMGP_14210 or NOEMGP_15035 | -
rxn07683 | 3-Hydroxy-OPC6-CoA ⇌ H2O + trans-2-Enoyl-OPC6-CoA | cytosol | 4.2.1.74 | NOEMGP_10640 or NOEMGP_10675 or NOEMGP_14210 or NOEMGP_15035 | -
rxn07687 | 3-Hydroxy-OPC4-CoA ⇌ H2O + trans-2-Enoyl-OPC4-CoA | cytosol | 4.2.1.74 | NOEMGP_10640 or NOEMGP_10675 or NOEMGP_14210 or NOEMGP_15035 | -
3-hydroxy-5-methylhex-4-enoyl-CoA hydro-lyase | H2O + (2E)-5-Methylhexa-2,4-dienoyl-CoA ⇌ 3-Hydroxy-5-methylhex-4-enoyl-CoA | cytosol | 4.2.1.17 | NOEMGP_10640 or NOEMGP_10675 or NOEMGP_14210 or NOEMGP_15035 | -
3-hydroxy-5-methylhex-4-enoyl-CoA:NAD+ oxidoreductase | NAD + 3-Hydroxy-5-methylhex-4-enoyl-CoA ⇌ H+ + NADH + 5-Methyl-3-oxo-4-hexenoyl-CoA | cytosol | 1.1.1.35 | NOEMGP_10635 or NOEMGP_14205 or NOEMGP_15045 | -
3-hydroxyacyl-CoA dehydratase (3-hydroxyoctadecanoyl-CoA) | (S)-3-Hydroxyoctadecanoyl-CoA ⇌ H2O + (2E)-Octadecenoyl-CoA | cytosol | 4.2.1.17 | NOEMGP_10640 or NOEMGP_10675 or NOEMGP_14210 or NOEMGP_15035 | -
3-hydroxyacyl-CoA dehydrogenase (3-oxooctadecanoyl-CoA) | NAD + (S)-3-Hydroxyoctadecanoyl-CoA → H+ + NADH + 3-Oxostearoyl-CoA | cytosol | 1.1.1.35 | NOEMGP_10635 or NOEMGP_14205 or NOEMGP_15045 | -
3-ketoacyl-CoA thiolase | CoA + 3-Oxostearoyl-CoA → H+ + Acetyl-CoA + Palmitoyl-CoA | cytosol | 2.3.1.9, 2.3.1.16 | NOEMGP_10645 or NOEMGP_14215 or NOEMGP_15040 | -
3-Hydroxy-2-methylpropanoate:NAD+ oxidoreductase | NAD + (2R)-3-hydroxy-2-methylpropanoate ⇌ H+ + NADH + (2S)-2-methyl-3-oxopropanoate | cytosol | 1.1.1.35 | NOEMGP_10635 or NOEMGP_14205 or NOEMGP_15045 | -